264.27 (emmamglass/PATHGENN): Galactose metabolism
Organism: Francisella tularensis subsp. novicida
7 reactions and 8 genes.
The model file names no subsystems; reactions are grouped by the subsystem or pathway that their identifiers have in BiGG, VMH, KEGG or MetaCyc, so a group may be only a fragment of its pathway.
Gene identifiers with a prefix, such as nmr:Nmar_0168, appear to be sequence matches in KEGG and can belong to other species.

reaction | equation | compartment | EC | gene rule | PMID
rxn38829_c: 4-epimerase | UDP-glucose <-> UDP-galactose | cytosol | 5.1.3.2 | nmr:Nmar_0168 or frm:BBG19_0354 or ftn:FTN_1219 | -
rxn00701_c: UDPglucose:alpha-D-galactose-1-phosphate uridylyltransferase | D-Galactose 1-phosphate + UDP-glucose <-> UDP-galactose + Glucose-1-phosphate | cytosol | 2.7.7.12 | ftw:FTW_0623 | -
rxn33560_c: Stachyose Fructohydrolase | Stachyose + H2O <-> Manninotriose + D-Fructose | cytosol | 3.2.1.26 | ftd:AS84_657 | -
rxn33488_c: Sucrose Alpha-Glucohydrolase | H2O + Sucrose <-> D-Fructose + ALPHA-D-GLUCOSE | cytosol | 3.2.1.10, 3.2.1.20, 3.2.1.26 | ftd:AS84_657 or fcf:FNFX1_0905 | -
rxn31954_c: Raffinose Fructohydrolase | Melitose + H2O <-> Melibiose + D-Fructose | cytosol | 3.2.1.26 | ftd:AS84_657 | -
rxn02173_c: D-Galactonate hydro-lyase | D-Galactonate -> 2-Dehydro-3-deoxy-D-galactonate + H2O | cytosol | 4.2.1.6 | phs:C2L64_31145 | -
rxn34770_c: ATP:D-galactose 1-phosphotransferase | Galactose + ATP <-> ADP + H+ + D-Galactose 1-phosphate | cytosol | 2.7.1.6 | fcf:FNFX1_0692 | -